# Cardiolipin Biosynthesis CL(16:0/22:6(4Z,7Z,10Z,13Z,16Z,19Z)/16:0/18:4(6Z,9Z,12Z,15Z)) (SMP0208146)

Organism: Homo sapiens
Category: Metabolite Pathway / Metabolic

## Reactions among these elements
1. Dihydroxyacetone phosphate + NADH => Glycerol 3-phosphate + NAD; catalysed by Glycerol-3-phosphate dehydrogenase [NAD(+)], cytoplasmic (GPD1)
2. LysoPA(16:0/0:0) + Docosahexaenoyl-CoA => PA(16:0/22:6(4Z,7Z,10Z,13Z,16Z,19Z)) + Coenzyme A; catalysed by 1-Acyl-sn-glycerol-3-phosphate acyltransferase epsilon (AGPAT5)
3. Cytidine triphosphate + PA(16:0/22:6(4Z,7Z,10Z,13Z,16Z,19Z)) => Pyrophosphate + CDP-DG(16:0/22:6(4Z,7Z,10Z,13Z,16Z,19Z)); catalysed by Phosphatidate cytidylyltransferase 2 (CDS2)
4. CDP-DG(16:0/22:6(4Z,7Z,10Z,13Z,16Z,19Z)) + Glycerol 3-phosphate => PGP(16:0/22:6(4Z,7Z,10Z,13Z,16Z,19Z)) + Cytidine monophosphate; catalysed by CDP-diacylglycerol--glycerol-3-phosphate 3-phosphatidyltransferase, mitochondrial (PGS1)

## Proteins
Glycerol-3-phosphate dehydrogenase [NAD(+)], cytoplasmic (GPD1, P21695); 1-Acyl-sn-glycerol-3-phosphate acyltransferase epsilon (AGPAT5, Q9NUQ2); Phosphatidate cytidylyltransferase 2 (CDS2, O95674); CDP-diacylglycerol--glycerol-3-phosphate 3-phosphatidyltransferase, mitochondrial (PGS1, Q32NB8); Phosphatidylglycerophosphatase and protein-tyrosine phosphatase 1 (PTPMT1, Q8WUK0); Cardiolipin synthase (CRLS1, Q9UJA2); Glycerol-3-phosphate acyltransferase

## Genes in the diagram
GPAM

## Metabolites
CDP-DG(16:0/22:6(4Z,7Z,10Z,13Z,16Z,19Z)); Coenzyme A; Cytidine monophosphate; Cytidine triphosphate; Dihydroxyacetone phosphate; Docosahexaenoyl-CoA; Glycerol 3-phosphate; Hydrogen Ion; LysoPA(16:0/0:0); NAD; NADH; PA(16:0/22:6(4Z,7Z,10Z,13Z,16Z,19Z)); PG(16:0/16:0); PGP(16:0/22:6(4Z,7Z,10Z,13Z,16Z,19Z)); Phosphate; Pyrophosphate; Water

## Summary
Cardiolipin (CL) is an important component of the inner mitochondrial membrane where it constitutes about 20% of the total lipid composition. It is essential for the optimal function of numerous enzymes that are involved in mitochondrial energy metabolism (Wikipedia). Cardiolipin biosynthesis occurs mainly in the mitochondria, but there also exists an alternative synthesis route for CDP-diacylglycerol that takes place in the endoplasmic reticulum. This second route may supplement this pathway. All membrane-localized enzymes are coloured dark green in the image. First, dihydroxyacetone phosphate (or glycerone phosphate) from glycolysis is used by the cytosolic enzyme glycerol-3-phosphate dehydrogenase [NAD(+)] to synthesize sn-glycerol 3-phosphate. Second, the mitochondrial outer membrane enzyme glycerol-3-phosphate acyltransferase esterifies an acyl-group to the sn-1 position of sn-glycerol 3-phosphate to form 1-acyl-sn-glycerol 3-phosphate (lysophosphatidic acid or LPA). Third, the enzyme 1-acyl-sn-glycerol-3-phosphate acyltransferase converts LPA into phosphatidic acid (PA or 1,2-diacyl-sn-glycerol 3-phosphate) by esterifying an acyl-group to the sn-2 position of the glycerol backbone. PA is then transferred to the inner mitochondrial membrane to continue cardiolipin synthesis. Fourth, magnesium-dependent phosphatidate cytidylyltransferase catalyzes the conversion of PA into CDP-diacylglycerol. Fifth, CDP-diacylglycerol--glycerol-3-phosphate 3-phosphatidyltransferase synthesizes phosphatidylglycerophosphate (PGP). Sixth, phosphatidylglycerophosphatase and protein-tyrosine phosphatase dephosphorylates PGP to form phosphatidylglycerol (PG). Last, cardiolipin synthase catalyzes the synthesis of cardiolipin by transferring a phosphatidyl group from a second CDP-diacylglycerol to PG. It requires a divalent metal cation cofactor.

## References
PMID 16678169, PMID 21173190, PMID 22409430, PMID 18238778, PMID 24549054, PMID 7772607, PMID 14702039, PMID 17974005